One subsystem of Path2Models BMID000000142221, a genome-scale metabolic model of Corynebacterium pseudotuberculosis (strain 1002): 2 reactions and 2 genes.
The model assigns no subsystems; reactions are grouped by the KEGG pathway of their KEGG reaction, so a group may be only a fragment of its pathway. Arrows are two-way because the pipeline did not curate directions.

1. dTDPglucose 4,6-hydro-lyase, EC 4.2.1.46
   H2O + dTDP-4-dehydro-6-deoxy-alpha-D-glucose <=> dTDP-alpha-D-glucose  (intracellular)
   Genes: Cp1002_0234

2. dTTP:alpha-D-glucose-1-phosphate thymidylyltransferase, EC 2.7.7.24, 2.7.7.33
   H(+) + diphosphate(3-) + dTDP-alpha-D-glucose <=> H(+) + dTTP(3-) + alpha-D-glucose 1-phosphate(2-)  (intracellular)
   Genes: Cp1002_0232

Genes: Cp1002_0234, Cp1002_0232

Subsystem: Polyketide sugar unit biosynthesis